modelKMX_Glucoseoxidase (edkerk/pcSecYeastSpecies): Reactions with no subsystem (part 42 of 106)
Organism: an organism or community that the file does not name
17130 reactions and 738 genes.

8775. KLMA 10548 OG M1 M8 GLNG Golgi N linked glycosylation II sec MPOLI complex
   3 GDP-alpha-D-mannose[Golgi] + KLMA 10548 OG M1 M8 GNG G1[Golgi] -> 3 GDP[Golgi] + KLMA 10548 OG M1 M8 GNG G2[Golgi]  (Golgi)

8776. KLMA 10548 OG M1 M8 GLNG Golgi N linked glycosylation III sec MPoLII complex
   23.4 GDP-alpha-D-mannose[Golgi] + KLMA 10548 OG M1 M8 GNG G2[Golgi] -> 23.4 GDP[Golgi] + KLMA 10548 OG M1 M8 GNG G3[Golgi]  (Golgi)

8777. KLMA 10548 OG M1 M8 GLNG Golgi N linked glycosylation II sec Mnn1p Mnn2p Mnn5p complex
   3 GDP-alpha-D-mannose[Golgi] + KLMA 10548 OG M1 M8 GNG G3[Golgi] -> 3 GDP[Golgi] + KLMA 10548 OG M1 M8 GNG G4[Golgi]  (Golgi)

8778. KLMA 10548 OG M1 M8 GNG G4 GLOG Golgi O linked manosylation I sec Kre2p ktr1p ktr3p complex
   3 GDP-alpha-D-mannose[Golgi] + KLMA 10548 OG M1 M8 GNG G4[Golgi] -> 3 GDP[Golgi] + KLMA 10548 OG M1 M8 GNG G4 GOG G1[Golgi]  (Golgi)

8779. KLMA 10548 OG M1 M8 GNG G4 GLOG Golgi O linked manosylation II sec Mnn1p complex
   2 GDP-alpha-D-mannose[Golgi] + KLMA 10548 OG M1 M8 GNG G4 GOG G1[Golgi] -> 2 GDP[Golgi] + KLMA 10548 OG M1 M8 GNG G4 GOG G2[Golgi]  (Golgi)

8780. KLMA_10548_OG_M1_M8_GNG_G4_GOG_G2 Mature
   KLMA 10548 OG M1 M8 GNG G4 GOG G2[Golgi] -> KLMA 10548 OG M1 M8 GNG G4 GOG G2 mature[Golgi]  (Golgi)

8781. KLMA_10618_ERAD2B
   KLMA_10618_misf -> KLMA_10618_misf_G1  (endoplasmic reticulum)

8782. KLMA_10618_ER no real function3
   KLMA_10618_misf_G1 -> KLMA_10618_misf_G2  (endoplasmic reticulum)

8783. KLMA_10618_ER no real function4
   KLMA_10618_misf_G2 -> KLMA_10618_misf_G3  (endoplasmic reticulum)

8784. KLMA 10618 GPImisfoldII
   KLMA_10618_misf_G3 -> KLMA_10618_misf_G4  (endoplasmic reticulum)

8785. KLMA 10618 sec Cue1p Ubc6p Ubc7p Hrd1p Hrd3p Der1p complex
   KLMA_10618_misf_G4 -> KLMA_10618_misf_G5  (endoplasmic reticulum)

8786. KLMA_10618_ERADM2_sec_Cue1p_Ubc6p_Ubc7p_Doa10p_complex
   KLMA_10618_misf_G4 -> KLMA_10618_misf_G5  (endoplasmic reticulum)

8787. KLMA 10618 ERAD sec Dsk2p Rad23p Uba1p complex
   KLMA 10618 misf G6 -> KLMA 10618 misfolding  (cytoplasm)

8788. KLMA_10618_degradation_misfolding_c
   KLMA 10618 misfolding -> KLMA 10618 subunit  (cytoplasm)

8789. r_KLMA_10618_subunit_degradation
   192 ATP + 192 H2O + KLMA 10618 subunit -> 192 H+ + 192 ADP + 192 phosphate + 8 L-glycine + 11 L-serine + 9 L-glutamate + 11 L-glutamine + 4 L-aspartate + 6 L-alanine + 7 L-asparagine + 2 L-arginine + 10 L-threonine + L-cysteine + 3 L-tryptophan + L-methionine + 16 L-leucine + 9 L-valine + 9 L-isoleucine + 17 L-lysine + L-proline + 2 L-histidine + 13 L-phenylalanine + 9 L-tyrosine  (cytoplasm)

8790. KLMA_10618_cycle_accumulation
   KLMA_10618_misf -> KLMA_10618_misf2  (endoplasmic reticulum)

8791. KLMA_10618 Mature
   KLMA_10618[Golgi] -> KLMA 10618 mature[Golgi]  (Golgi)

8792. KLMA_10706 folding into n
   KLMA 10706 peptide -> KLMA 10706 folding  (nucleus)

8793. KLMA_10706 Misfolding
   KLMA 10706 folding -> KLMA 10706 misfolding  (nucleus)

8794. KLMA_10706 Misfolding
   KLMA 10706 misfolding -> KLMA 10706 subunit  (nucleus)

8795. Mach_proteasome_complex_formation
   KLMA 10585 folding [cytoplasm] + KLMA 10706 folding [nucleus] + KLMA 30059 folding [cytoplasm] + KLMA 10531 folding [cytoplasm] + KLMA 70365 folding [cytoplasm] + KLMA 80402 folding [nucleus] + KLMA 50157 folding [cytoplasm] + KLMA 50143 folding [cytoplasm] + KLMA 80401 folding [cytoplasm] + KLMA 30466 folding [cytoplasm] + KLMA 10286 folding [cytoplasm] + KLMA 30184 folding [cytoplasm] + KLMA 70422 folding [cytoplasm] + KLMA 40609 folding [cytoplasm] + KLMA 30469 folding [cytoplasm] + KLMA 50418 folding [cytoplasm] + KLMA 20656 folding [cytoplasm] + KLMA 70234 folding [cytoplasm] + KLMA 60430 folding [cytoplasm] + KLMA 30478 folding [cytoplasm] + KLMA 10631 folding [cytoplasm] + KLMA 60411 folding [cytoplasm] + KLMA 70440 folding [cytoplasm] + KLMA 40493 folding [cytoplasm] + KLMA 20084 folding [cytoplasm] + KLMA 80354 folding [cytoplasm] + KLMA 40435 folding [nucleus] + KLMA 30649 folding [cytoplasm] + KLMA 20540 folding [cytoplasm] + KLMA 20661 folding [cytoplasm] + KLMA 70092 folding [cytoplasm] + KLMA 70322 folding [cytoplasm] + KLMA 10507 folding [cytoplasm] + KLMA 60407 folding [cytoplasm] + KLMA 20112 folding [cytoplasm] + KLMA 20340 folding [cytoplasm] + KLMA 30594 folding [cytoplasm] + KLMA 70315 folding [cytoplasm] + KLMA 60008 folding [cytoplasm] + KLMA 20443 folding [nucleus] + KLMA 20031 folding [cytoplasm] + KLMA 30128 folding [nucleus] -> Mach_proteasome_complex[c] [cytoplasm]

8796. KLMA_10751_ERAD2B
   KLMA_10751_misf -> KLMA_10751_misf_G1  (endoplasmic reticulum)

8797. KLMA_10751_ER no real function3
   KLMA_10751_misf_G1 -> KLMA_10751_misf_G2  (endoplasmic reticulum)

8798. KLMA_10751_ER no real function4
   KLMA_10751_misf_G2 -> KLMA_10751_misf_G3  (endoplasmic reticulum)

8799. KLMA 10751 GPImisfoldII
   KLMA_10751_misf_G3 -> KLMA_10751_misf_G4  (endoplasmic reticulum)

8800. KLMA 10751 sec Cue1p Ubc6p Ubc7p Hrd1p Hrd3p Der1p complex
   KLMA_10751_misf_G4 -> KLMA_10751_misf_G5  (endoplasmic reticulum)

8801. KLMA_10751_ERADM2_sec_Cue1p_Ubc6p_Ubc7p_Doa10p_complex
   KLMA_10751_misf_G4 -> KLMA_10751_misf_G5  (endoplasmic reticulum)

8802. KLMA 10751 ERAD sec Dsk2p Rad23p Uba1p complex
   KLMA 10751 misf G6 -> KLMA 10751 misfolding  (cytoplasm)

8803. KLMA_10751_degradation_misfolding_c
   KLMA 10751 misfolding -> KLMA 10751 subunit  (cytoplasm)

8804. r_KLMA_10751_subunit_degradation
   218 ATP + 218 H2O + KLMA 10751 subunit -> 218 H+ + 218 ADP + 218 phosphate + 11 L-glycine + 15 L-serine + 6 L-glutamate + 6 L-glutamine + 6 L-aspartate + 7 L-alanine + 4 L-asparagine + 7 L-arginine + 7 L-threonine + 7 L-tryptophan + 5 L-methionine + 25 L-leucine + 10 L-valine + 16 L-isoleucine + 8 L-lysine + 3 L-proline + 5 L-histidine + 9 L-phenylalanine + 12 L-tyrosine  (cytoplasm)

8805. KLMA_10751_cycle_accumulation
   KLMA_10751_misf -> KLMA_10751_misf2  (endoplasmic reticulum)

8806. KLMA_10751 Mature
   KLMA_10751[Golgi] -> KLMA 10751 mature[Golgi]  (Golgi)

8807. KLMA_10779_ERAD2B
   KLMA_10779_misf -> KLMA_10779_misf_G1  (endoplasmic reticulum)

8808. KLMA_10779_ER no real function3
   KLMA_10779_misf_G1 -> KLMA_10779_misf_G2  (endoplasmic reticulum)

8809. KLMA_10779_ER no real function4
   KLMA_10779_misf_G2 -> KLMA_10779_misf_G3  (endoplasmic reticulum)

8810. KLMA 10779 GPImisfoldII
   KLMA_10779_misf_G3 -> KLMA_10779_misf_G4  (endoplasmic reticulum)

8811. KLMA_10779_Survaliancecplx formation of misfoled protein_Yos9p_Hrd3p_Hrd1p_Usa1p_Der1p
   KLMA_10779_misf_G4 -> KLMA_10779_misf_G5  (endoplasmic reticulum)

8812. KLMA 10779 ERAD sec Dsk2p Rad23p Uba1p complex
   KLMA 10779 misf G6 -> KLMA 10779 misfolding  (cytoplasm)

8813. KLMA_10779_degradation_misfolding_c
   KLMA 10779 misfolding -> KLMA 10779 subunit  (cytoplasm)

8814. r_KLMA_10779_subunit_degradation
   3060 ATP + 3060 H2O + KLMA 10779 subunit -> 3060 H+ + 3060 ADP + 3060 phosphate + 90 L-glycine + 305 L-serine + 204 L-glutamate + 133 L-glutamine + 128 L-aspartate + 139 L-alanine + 155 L-asparagine + 63 L-arginine + 131 L-threonine + L-cysteine + 14 L-tryptophan + 30 L-methionine + 159 L-leucine + 158 L-valine + 112 L-isoleucine + 140 L-lysine + 212 L-proline + 66 L-histidine + 54 L-phenylalanine + 61 L-tyrosine  (cytoplasm)

8815. KLMA_10779_cycle_accumulation
   KLMA_10779_misf -> KLMA_10779_misf2  (endoplasmic reticulum)

8816. KLMA_10779 Mature
   KLMA_10779[Golgi] -> KLMA 10779 mature[Golgi]  (Golgi)

8817. KLMA_10793_ERAD2B
   KLMA_10793_misf -> KLMA_10793_misf_G1  (endoplasmic reticulum)

8818. KLMA_10793_ER no real function3
   KLMA_10793_misf_G1 -> KLMA_10793_misf_G2  (endoplasmic reticulum)

8819. KLMA_10793_ER no real function4
   KLMA_10793_misf_G2 -> KLMA_10793_misf_G3  (endoplasmic reticulum)

8820. KLMA 10793 GPImisfoldII
   KLMA_10793_misf_G3 -> KLMA_10793_misf_G4  (endoplasmic reticulum)

8821. KLMA 10793 sec Cue1p Ubc6p Ubc7p Hrd1p Hrd3p Der1p complex
   KLMA_10793_misf_G4 -> KLMA_10793_misf_G5  (endoplasmic reticulum)

8822. KLMA_10793_ERADM2_sec_Cue1p_Ubc6p_Ubc7p_Doa10p_complex
   KLMA_10793_misf_G4 -> KLMA_10793_misf_G5  (endoplasmic reticulum)

8823. KLMA 10793 ERAD sec Dsk2p Rad23p Uba1p complex
   KLMA 10793 misf G6 -> KLMA 10793 misfolding  (cytoplasm)

8824. KLMA_10793_degradation_misfolding_c
   KLMA 10793 misfolding -> KLMA 10793 subunit  (cytoplasm)

8825. r_KLMA_10793_subunit_degradation
   319 ATP + 319 H2O + KLMA 10793 subunit -> 319 H+ + 319 ADP + 319 phosphate + 12 L-glycine + 19 L-serine + 11 L-glutamate + 9 L-glutamine + 10 L-aspartate + 15 L-alanine + 8 L-asparagine + 11 L-arginine + 7 L-threonine + 4 L-cysteine + 4 L-tryptophan + 4 L-methionine + 32 L-leucine + 14 L-valine + 13 L-isoleucine + 25 L-lysine + 15 L-proline + 5 L-histidine + 15 L-phenylalanine + 14 L-tyrosine  (cytoplasm)

8826. KLMA_10793_cycle_accumulation
   KLMA_10793_misf -> KLMA_10793_misf2  (endoplasmic reticulum)

8827. KLMA_10793 Mature
   KLMA_10793[Golgi] -> KLMA 10793 mature[Golgi]  (Golgi)

8828. KLMA 20068 OG M1 M9 ERAD2B
   KLMA_20068_OG_M1_M9_misf -> KLMA_20068_OG_M1_M9_misf_G1  (endoplasmic reticulum)

8829. KLMA 20068 OG M1 M9 GPImisfoldII
   KLMA_20068_OG_M1_M9_misf_G3 -> KLMA_20068_OG_M1_M9_misf_G4  (endoplasmic reticulum)

8830. KLMA 20068 OG M1 M9 sec Cue1p Ubc6p Ubc7p Hrd1p Hrd3p Der1p complex
   KLMA_20068_OG_M1_M9_misf_G4 -> KLMA_20068_OG_M1_M9_misf_G5  (endoplasmic reticulum)

8831. KLMA 20068 OG M1 M9 ERADM2 sec Cue1p Ubc6p Ubc7p Doa10p complex
   KLMA_20068_OG_M1_M9_misf_G4 -> KLMA_20068_OG_M1_M9_misf_G5  (endoplasmic reticulum)

8832. KLMA_20068_degradation_misfolding_c
   KLMA 20068 misfolding -> KLMA 20068 subunit  (cytoplasm)

8833. r_KLMA_20068_subunit_degradation
   234 ATP + 234 H2O + KLMA 20068 subunit -> 234 H+ + 234 ADP + 234 phosphate + 12 L-glycine + 23 L-serine + 14 L-glutamate + 9 L-glutamine + 10 L-aspartate + 10 L-alanine + 12 L-asparagine + 15 L-arginine + 9 L-threonine + 2 L-tryptophan + 7 L-methionine + 11 L-leucine + 10 L-valine + 5 L-isoleucine + 10 L-lysine + 12 L-proline + 3 L-histidine + 3 L-phenylalanine + 4 L-tyrosine  (cytoplasm)

8834. KLMA 20068 OG M1 M9 cycle accumulation
   KLMA_20068_OG_M1_M9_misf -> KLMA_20068_OG_M1_M9_misf2  (endoplasmic reticulum)

8835. KLMA 20068 OG M1 M8 GLNG Golgi N linked glycosylation I sec Och1p complex
   3 GDP-alpha-D-mannose[Golgi] + KLMA 20068 OG M1 M8[Golgi] -> 3 GDP[Golgi] + KLMA 20068 OG M1 M8 GNG G1[Golgi]  (Golgi)

8836. KLMA 20068 OG M1 M8 GLNG Golgi N linked glycosylation II sec MPOLI complex
   3 GDP-alpha-D-mannose[Golgi] + KLMA 20068 OG M1 M8 GNG G1[Golgi] -> 3 GDP[Golgi] + KLMA 20068 OG M1 M8 GNG G2[Golgi]  (Golgi)

8837. KLMA 20068 OG M1 M8 GLNG Golgi N linked glycosylation III sec MPoLII complex
   23.4 GDP-alpha-D-mannose[Golgi] + KLMA 20068 OG M1 M8 GNG G2[Golgi] -> 23.4 GDP[Golgi] + KLMA 20068 OG M1 M8 GNG G3[Golgi]  (Golgi)

8838. KLMA 20068 OG M1 M8 GLNG Golgi N linked glycosylation II sec Mnn1p Mnn2p Mnn5p complex
   3 GDP-alpha-D-mannose[Golgi] + KLMA 20068 OG M1 M8 GNG G3[Golgi] -> 3 GDP[Golgi] + KLMA 20068 OG M1 M8 GNG G4[Golgi]  (Golgi)

8839. KLMA 20068 OG M1 M8 GNG G4 GLOG Golgi O linked manosylation I sec Kre2p ktr1p ktr3p complex
   3 GDP-alpha-D-mannose[Golgi] + KLMA 20068 OG M1 M8 GNG G4[Golgi] -> 3 GDP[Golgi] + KLMA 20068 OG M1 M8 GNG G4 GOG G1[Golgi]  (Golgi)

8840. KLMA 20068 OG M1 M8 GNG G4 GLOG Golgi O linked manosylation II sec Mnn1p complex
   2 GDP-alpha-D-mannose[Golgi] + KLMA 20068 OG M1 M8 GNG G4 GOG G1[Golgi] -> 2 GDP[Golgi] + KLMA 20068 OG M1 M8 GNG G4 GOG G2[Golgi]  (Golgi)

8841. KLMA_20068_OG_M1_M8_GNG_G4_GOG_G2 Mature
   KLMA 20068 OG M1 M8 GNG G4 GOG G2[Golgi] -> KLMA 20068 OG M1 M8 GNG G4 GOG G2 mature[Golgi]  (Golgi)

8842. KLMA_20068_OG_M1_M8_GNG_G4_GOG_G2_mature_GLER3_final demand
   KLMA_20068_mature -> KLMA_20068_folding  (endoplasmic reticulum)

8843. KLMA 20353 M9 ERAD2B
   KLMA_20353_M9_misf -> KLMA_20353_M9_misf_G1  (endoplasmic reticulum)

8844. KLMA 20353 M9 GPImisfoldII
   KLMA_20353_M9_misf_G3 -> KLMA_20353_M9_misf_G4  (endoplasmic reticulum)

8845. KLMA_20353_M9_Survaliancecplx formation of misfoled protein_Yos9p_Hrd3p_Hrd1p_Usa1p_Der1p
   KLMA_20353_M9_misf_G4 -> KLMA_20353_M9_misf_G5  (endoplasmic reticulum)

8846. KLMA_20353_degradation_misfolding_c
   KLMA 20353 misfolding -> KLMA 20353 subunit  (cytoplasm)

8847. r_KLMA_20353_subunit_degradation
   509 ATP + 509 H2O + KLMA 20353 subunit -> 509 H+ + 509 ADP + 509 phosphate + 10 L-glycine + 30 L-serine + 46 L-glutamate + 15 L-glutamine + 29 L-aspartate + 19 L-alanine + 30 L-asparagine + 16 L-arginine + 12 L-threonine + 4 L-cysteine + 5 L-tryptophan + 4 L-methionine + 35 L-leucine + 27 L-valine + 29 L-isoleucine + 32 L-lysine + 14 L-proline + 7 L-histidine + 19 L-phenylalanine + 10 L-tyrosine  (cytoplasm)

8848. KLMA 20353 M9 cycle accumulation
   KLMA_20353_M9_misf -> KLMA_20353_M9_misf2  (endoplasmic reticulum)

8849. KLMA 20353 M8 GLNG Golgi N linked glycosylation I sec Och1p complex
   GDP-alpha-D-mannose[Golgi] + KLMA 20353 M8[Golgi] -> GDP[Golgi] + KLMA 20353 M8 GNG G1[Golgi]  (Golgi)

8850. KLMA 20353 M8 GLNG Golgi N linked glycosylation II sec MPOLI complex
   GDP-alpha-D-mannose[Golgi] + KLMA 20353 M8 GNG G1[Golgi] -> GDP[Golgi] + KLMA 20353 M8 GNG G2[Golgi]  (Golgi)

8851. KLMA 20353 M8 GLNG Golgi N linked glycosylation III sec MPoLII complex
   7.8 GDP-alpha-D-mannose[Golgi] + KLMA 20353 M8 GNG G2[Golgi] -> 7.8 GDP[Golgi] + KLMA 20353 M8 GNG G3[Golgi]  (Golgi)

8852. KLMA 20353 M8 GLNG Golgi N linked glycosylation II sec Mnn1p Mnn2p Mnn5p complex
   GDP-alpha-D-mannose[Golgi] + KLMA 20353 M8 GNG G3[Golgi] -> GDP[Golgi] + KLMA 20353 M8 GNG G4[Golgi]  (Golgi)

8853. KLMA_20353_M8_GNG_G4 Mature
   KLMA 20353 M8 GNG G4[Golgi] -> KLMA 20353 M8 GNG G4 mature[Golgi]  (Golgi)

8854. KLMA_20353_M8_GNG_G4_mature_GLER3_final demand
   KLMA_20353_mature -> KLMA_20353_folding  (endoplasmic reticulum)

8855. KLMA 20382 M9 ERAD2B
   KLMA_20382_M9_misf -> KLMA_20382_M9_misf_G1  (endoplasmic reticulum)

8856. KLMA 20382 M9 GPImisfoldII
   KLMA_20382_M9_misf_G3 -> KLMA_20382_M9_misf_G4  (endoplasmic reticulum)

8857. KLMA 20382 M9 sec Cue1p Ubc6p Ubc7p Hrd1p Hrd3p Der1p complex
   KLMA_20382_M9_misf_G4 -> KLMA_20382_M9_misf_G5  (endoplasmic reticulum)

8858. KLMA 20382 M9 ERADM2 sec Cue1p Ubc6p Ubc7p Doa10p complex
   KLMA_20382_M9_misf_G4 -> KLMA_20382_M9_misf_G5  (endoplasmic reticulum)

8859. KLMA_20382_degradation_misfolding_c
   KLMA 20382 misfolding -> KLMA 20382 subunit  (cytoplasm)

8860. r_KLMA_20382_subunit_degradation
   318 ATP + 318 H2O + KLMA 20382 subunit -> 318 H+ + 318 ADP + 318 phosphate + 14 L-glycine + 29 L-serine + 13 L-glutamate + 9 L-glutamine + 9 L-aspartate + 20 L-alanine + 10 L-asparagine + 2 L-arginine + 16 L-threonine + L-tryptophan + L-methionine + 30 L-leucine + 20 L-valine + 15 L-isoleucine + 18 L-lysine + 8 L-proline + 4 L-histidine + 20 L-phenylalanine + 7 L-tyrosine  (cytoplasm)

8861. KLMA 20382 M9 cycle accumulation
   KLMA_20382_M9_misf -> KLMA_20382_M9_misf2  (endoplasmic reticulum)

8862. KLMA 20382 M8 GLNG Golgi N linked glycosylation I sec Och1p complex
   GDP-alpha-D-mannose[Golgi] + KLMA 20382 M8[Golgi] -> GDP[Golgi] + KLMA 20382 M8 GNG G1[Golgi]  (Golgi)

8863. KLMA 20382 M8 GLNG Golgi N linked glycosylation II sec MPOLI complex
   GDP-alpha-D-mannose[Golgi] + KLMA 20382 M8 GNG G1[Golgi] -> GDP[Golgi] + KLMA 20382 M8 GNG G2[Golgi]  (Golgi)

8864. KLMA 20382 M8 GLNG Golgi N linked glycosylation III sec MPoLII complex
   7.8 GDP-alpha-D-mannose[Golgi] + KLMA 20382 M8 GNG G2[Golgi] -> 7.8 GDP[Golgi] + KLMA 20382 M8 GNG G3[Golgi]  (Golgi)

8865. KLMA 20382 M8 GLNG Golgi N linked glycosylation II sec Mnn1p Mnn2p Mnn5p complex
   GDP-alpha-D-mannose[Golgi] + KLMA 20382 M8 GNG G3[Golgi] -> GDP[Golgi] + KLMA 20382 M8 GNG G4[Golgi]  (Golgi)

8866. KLMA_20382_M8_GNG_G4 Mature
   KLMA 20382 M8 GNG G4[Golgi] -> KLMA 20382 M8 GNG G4 mature[Golgi]  (Golgi)

8867. KLMA_20419 folding into lp
   KLMA_20419_peptide -> KLMA_20419_folding  (lipid particle)

8868. KLMA_20419 Misfolding
   KLMA_20419_folding -> KLMA_20419_misfolding  (lipid particle)

8869. KLMA_20419 Misfolding
   KLMA_20419_misfolding -> KLMA_20419_subunit  (lipid particle)

8870. KLMA 20497 M9 ERAD2B
   KLMA_20497_M9_misf -> KLMA_20497_M9_misf_G1  (endoplasmic reticulum)

8871. KLMA 20497 M9 GPImisfoldII
   KLMA_20497_M9_misf_G3 -> KLMA_20497_M9_misf_G4  (endoplasmic reticulum)

8872. KLMA 20497 M9 sec Cue1p Ubc6p Ubc7p Hrd1p Hrd3p Der1p complex
   KLMA_20497_M9_misf_G4 -> KLMA_20497_M9_misf_G5  (endoplasmic reticulum)

8873. KLMA 20497 M9 ERADM2 sec Cue1p Ubc6p Ubc7p Doa10p complex
   KLMA_20497_M9_misf_G4 -> KLMA_20497_M9_misf_G5  (endoplasmic reticulum)

8874. KLMA_20497_degradation_misfolding_c
   KLMA 20497 misfolding -> KLMA 20497 subunit  (cytoplasm)

8875. r_KLMA_20497_subunit_degradation
   482 ATP + 482 H2O + KLMA 20497 subunit -> 482 H+ + 482 ADP + 482 phosphate + 19 L-glycine + 34 L-serine + 8 L-glutamate + 12 L-glutamine + 6 L-aspartate + 20 L-alanine + 13 L-asparagine + 9 L-arginine + 16 L-threonine + 5 L-cysteine + 7 L-tryptophan + 11 L-methionine + 58 L-leucine + 26 L-valine + 33 L-isoleucine + 11 L-lysine + 22 L-proline + 4 L-histidine + 35 L-phenylalanine + 23 L-tyrosine  (cytoplasm)

8876. KLMA 20497 M9 cycle accumulation
   KLMA_20497_M9_misf -> KLMA_20497_M9_misf2  (endoplasmic reticulum)

8877. KLMA 20497 M8 GLNG Golgi N linked glycosylation I sec Och1p complex
   2 GDP-alpha-D-mannose[Golgi] + KLMA 20497 M8[Golgi] -> 2 GDP[Golgi] + KLMA 20497 M8 GNG G1[Golgi]  (Golgi)

8878. KLMA 20497 M8 GLNG Golgi N linked glycosylation II sec MPOLI complex
   2 GDP-alpha-D-mannose[Golgi] + KLMA 20497 M8 GNG G1[Golgi] -> 2 GDP[Golgi] + KLMA 20497 M8 GNG G2[Golgi]  (Golgi)

8879. KLMA 20497 M8 GLNG Golgi N linked glycosylation III sec MPoLII complex
   15.6 GDP-alpha-D-mannose[Golgi] + KLMA 20497 M8 GNG G2[Golgi] -> 15.6 GDP[Golgi] + KLMA 20497 M8 GNG G3[Golgi]  (Golgi)

8880. KLMA 20497 M8 GLNG Golgi N linked glycosylation II sec Mnn1p Mnn2p Mnn5p complex
   2 GDP-alpha-D-mannose[Golgi] + KLMA 20497 M8 GNG G3[Golgi] -> 2 GDP[Golgi] + KLMA 20497 M8 GNG G4[Golgi]  (Golgi)

8881. KLMA_20497_M8_GNG_G4 Mature
   KLMA 20497 M8 GNG G4[Golgi] -> KLMA 20497 M8 GNG G4 mature[Golgi]  (Golgi)

8882. KLMA 20518 M9 ERAD2B
   KLMA_20518_M9_misf -> KLMA_20518_M9_misf_G1  (endoplasmic reticulum)

8883. KLMA 20518 M9 GPImisfoldII
   KLMA_20518_M9_misf_G3 -> KLMA_20518_M9_misf_G4  (endoplasmic reticulum)

8884. KLMA 20518 M9 sec Cue1p Ubc6p Ubc7p Hrd1p Hrd3p Der1p complex
   KLMA_20518_M9_misf_G4 -> KLMA_20518_M9_misf_G5  (endoplasmic reticulum)

8885. KLMA 20518 M9 ERADM2 sec Cue1p Ubc6p Ubc7p Doa10p complex
   KLMA_20518_M9_misf_G4 -> KLMA_20518_M9_misf_G5  (endoplasmic reticulum)

8886. KLMA_20518_degradation_misfolding_c
   KLMA 20518 misfolding -> KLMA 20518 subunit  (cytoplasm)

8887. r_KLMA_20518_subunit_degradation
   570 ATP + 570 H2O + KLMA 20518 subunit -> 570 H+ + 570 ADP + 570 phosphate + 28 L-glycine + 33 L-serine + 23 L-glutamate + 10 L-glutamine + 33 L-aspartate + 19 L-alanine + 26 L-asparagine + 20 L-arginine + 25 L-threonine + 5 L-cysteine + 16 L-tryptophan + 10 L-methionine + 40 L-leucine + 15 L-valine + 27 L-isoleucine + 22 L-lysine + 19 L-proline + 17 L-histidine + 24 L-phenylalanine + 28 L-tyrosine  (cytoplasm)

8888. KLMA 20518 M9 cycle accumulation
   KLMA_20518_M9_misf -> KLMA_20518_M9_misf2  (endoplasmic reticulum)

8889. KLMA 20518 M8 GLNG Golgi N linked glycosylation I sec Och1p complex
   4 GDP-alpha-D-mannose[Golgi] + KLMA 20518 M8[Golgi] -> 4 GDP[Golgi] + KLMA 20518 M8 GNG G1[Golgi]  (Golgi)

8890. KLMA 20518 M8 GLNG Golgi N linked glycosylation II sec MPOLI complex
   4 GDP-alpha-D-mannose[Golgi] + KLMA 20518 M8 GNG G1[Golgi] -> 4 GDP[Golgi] + KLMA 20518 M8 GNG G2[Golgi]  (Golgi)

8891. KLMA 20518 M8 GLNG Golgi N linked glycosylation III sec MPoLII complex
   31.2 GDP-alpha-D-mannose[Golgi] + KLMA 20518 M8 GNG G2[Golgi] -> 31.2 GDP[Golgi] + KLMA 20518 M8 GNG G3[Golgi]  (Golgi)

8892. KLMA 20518 M8 GLNG Golgi N linked glycosylation II sec Mnn1p Mnn2p Mnn5p complex
   4 GDP-alpha-D-mannose[Golgi] + KLMA 20518 M8 GNG G3[Golgi] -> 4 GDP[Golgi] + KLMA 20518 M8 GNG G4[Golgi]  (Golgi)

8893. KLMA_20518_M8_GNG_G4 Mature
   KLMA 20518 M8 GNG G4[Golgi] -> KLMA 20518 M8 GNG G4 mature[Golgi]  (Golgi)

8894. KLMA_20518_M8_GNG_G4_mature_GLER3_final demand
   KLMA_20518_mature -> KLMA_20518_folding  (endoplasmic reticulum)

8895. KLMA_20562_ERAD2B
   KLMA_20562_misf -> KLMA_20562_misf_G1  (endoplasmic reticulum)

8896. KLMA_20562_ER no real function3
   KLMA_20562_misf_G1 -> KLMA_20562_misf_G2  (endoplasmic reticulum)

8897. KLMA_20562_ER no real function4
   KLMA_20562_misf_G2 -> KLMA_20562_misf_G3  (endoplasmic reticulum)

8898. KLMA 20562 GPImisfoldII
   KLMA_20562_misf_G3 -> KLMA_20562_misf_G4  (endoplasmic reticulum)

8899. KLMA_20562_Survaliancecplx formation of misfoled protein_Yos9p_Hrd3p_Hrd1p_Usa1p_Der1p
   KLMA_20562_misf_G4 -> KLMA_20562_misf_G5  (endoplasmic reticulum)

8900. KLMA 20562 ERAD sec Dsk2p Rad23p Uba1p complex
   KLMA 20562 misf G6 -> KLMA 20562 misfolding  (cytoplasm)

8901. KLMA_20562_degradation_misfolding_c
   KLMA 20562 misfolding -> KLMA 20562 subunit  (cytoplasm)

8902. r_KLMA_20562_subunit_degradation
   318 ATP + 318 H2O + KLMA 20562 subunit -> 318 H+ + 318 ADP + 318 phosphate + 11 L-glycine + 24 L-serine + 15 L-glutamate + 13 L-glutamine + 12 L-aspartate + 12 L-alanine + 16 L-asparagine + 11 L-arginine + 19 L-threonine + 3 L-cysteine + L-tryptophan + 8 L-methionine + 17 L-leucine + 14 L-valine + 19 L-isoleucine + 10 L-lysine + 13 L-proline + 7 L-histidine + 11 L-phenylalanine + 10 L-tyrosine  (cytoplasm)

8903. KLMA_20562_cycle_accumulation
   KLMA_20562_misf -> KLMA_20562_misf2  (endoplasmic reticulum)

8904. KLMA_20562 Mature
   KLMA_20562[Golgi] -> KLMA 20562 mature[Golgi]  (Golgi)

8905. KLMA_20562_mature_GLER3_final demand
   KLMA_20562_mature -> KLMA_20562_folding  (endoplasmic reticulum)

8906. sec_Ypt1p_Uso1p_bug1p_Bet3p_Bet5p_Trs20p_Trs23p_Trs31p_Trs33p_complex_formation
   KLMA 70054 folding [vacuole] + KLMA 70075 folding [cytoplasm] + KLMA 20651 folding [cytoplasm] + KLMA 30248 folding[Golgi] [Golgi] + KLMA_40448_folding [endoplasmic reticulum] + KLMA 50462 folding [nucleus] + KLMA_60380_folding [endoplasmic reticulum] + KLMA_20562_folding [endoplasmic reticulum] + KLMA 60239 folding [cytoplasm] -> sec_Ypt1p_Uso1p_bug1p_Bet3p_Bet5p_Trs20p_Trs23p_Trs31p_Trs33p_complex[Golgi membrane] [Golgi membrane]

8907. KLMA_20667_DSB_PDI_II_PDI1_ERV2_Ero1p_complex Formation of folding complex with Kar2ATP and disulfide bond formation
   PDI-ox + KLMA_20667_Kar2ATPcplx -> PDI + KLMA_20667_DSB  (endoplasmic reticulum)

8908. KLMA 20667 DSB M9 GPImisfoldII
   KLMA_20667_DSB_M9_misf_G3 -> KLMA_20667_DSB_M9_misf_G4  (endoplasmic reticulum)

8909. KLMA_20667_DSB_M9_Survaliancecplx formation of misfoled protein_Yos9p_Hrd3p_Hrd1p_Usa1p_Der1p
   KLMA_20667_DSB_M9_misf_G4 -> KLMA_20667_DSB_M9_misf_G5  (endoplasmic reticulum)

8910. KLMA_20667_degradation_misfolding_c
   KLMA 20667 misfolding -> KLMA 20667 subunit  (cytoplasm)

8911. r_KLMA_20667_subunit_degradation
   691 ATP + 691 H2O + KLMA 20667 subunit -> 691 H+ + 691 ADP + 691 phosphate + 24 L-glycine + 41 L-serine + 43 L-glutamate + 19 L-glutamine + 42 L-aspartate + 21 L-alanine + 38 L-asparagine + 19 L-arginine + 29 L-threonine + 14 L-cysteine + 11 L-tryptophan + 9 L-methionine + 44 L-leucine + 29 L-valine + 24 L-isoleucine + 45 L-lysine + 18 L-proline + 6 L-histidine + 39 L-phenylalanine + 18 L-tyrosine  (cytoplasm)

8912. KLMA 20667 DSB M8 GLNG Golgi N linked glycosylation I sec Och1p complex
   5 GDP-alpha-D-mannose[Golgi] + KLMA 20667 DSB M8[Golgi] -> 5 GDP[Golgi] + KLMA 20667 DSB M8 GNG G1[Golgi]  (Golgi)

8913. KLMA 20667 DSB M8 GLNG Golgi N linked glycosylation II sec MPOLI complex
   5 GDP-alpha-D-mannose[Golgi] + KLMA 20667 DSB M8 GNG G1[Golgi] -> 5 GDP[Golgi] + KLMA 20667 DSB M8 GNG G2[Golgi]  (Golgi)

8914. KLMA 20667 DSB M8 GLNG Golgi N linked glycosylation III sec MPoLII complex
   39 GDP-alpha-D-mannose[Golgi] + KLMA 20667 DSB M8 GNG G2[Golgi] -> 39 GDP[Golgi] + KLMA 20667 DSB M8 GNG G3[Golgi]  (Golgi)

8915. KLMA 20667 DSB M8 GLNG Golgi N linked glycosylation II sec Mnn1p Mnn2p Mnn5p complex
   5 GDP-alpha-D-mannose[Golgi] + KLMA 20667 DSB M8 GNG G3[Golgi] -> 5 GDP[Golgi] + KLMA 20667 DSB M8 GNG G4[Golgi]  (Golgi)

8916. KLMA_20667_DSB_M8_GNG_G4 Mature
   KLMA 20667 DSB M8 GNG G4[Golgi] -> KLMA 20667 DSB M8 GNG G4 mature[Golgi]  (Golgi)

8917. KLMA_30127 folding into v
   KLMA 30127 peptide -> KLMA 30127 folding  (vacuole)

8918. sec_Arf1p_Sec3p_Sec5p_Sec6p_Sec8p_Sec10p_Sec15p_Exo70p_Exo84p_Sec4p_Chc1p_Clc1p_complex_formation
   KLMA 50522 folding [vacuole] + KLMA 60505 folding[Golgi] [Golgi] + KLMA 20264 folding [cytoplasm] + KLMA 30180 folding [cytoplasm] + KLMA 50374 folding [cytoplasm] + KLMA 70168 folding [cytoplasm] + KLMA 20081 folding [cytoplasm] + KLMA 50557 folding [cytoplasm] + KLMA 30694 folding [cytoplasm] + KLMA 30171 folding [cytoplasm] + KLMA 20078 folding [cytoplasm] + KLMA 30127 folding [vacuole] -> sec Arf1p Sec3p Sec5p Sec6p Sec8p Sec10p Sec15p Exo70p Exo84p Sec4p Chc1p Clc1p complex [cytoplasm]

8919. KLMA_30127 Misfolding
   KLMA 30127 folding -> KLMA 30127 misfolding  (vacuole)

8920. KLMA_30127 Misfolding
   KLMA 30127 misfolding -> KLMA 30127 subunit  (vacuole)

8921. KLMA_30141_ERAD2B
   KLMA_30141_misf -> KLMA_30141_misf_G1  (endoplasmic reticulum)

8922. KLMA_30141_ER no real function3
   KLMA_30141_misf_G1 -> KLMA_30141_misf_G2  (endoplasmic reticulum)

8923. KLMA_30141_ER no real function4
   KLMA_30141_misf_G2 -> KLMA_30141_misf_G3  (endoplasmic reticulum)

8924. KLMA 30141 GPImisfoldII
   KLMA_30141_misf_G3 -> KLMA_30141_misf_G4  (endoplasmic reticulum)

8925. KLMA_30141_Survaliancecplx formation of misfoled protein_Yos9p_Hrd3p_Hrd1p_Usa1p_Der1p
   KLMA_30141_misf_G4 -> KLMA_30141_misf_G5  (endoplasmic reticulum)

8926. KLMA 30141 ERAD sec Dsk2p Rad23p Uba1p complex
   KLMA 30141 misf G6 -> KLMA 30141 misfolding  (cytoplasm)

8927. KLMA_30141_degradation_misfolding_c
   KLMA 30141 misfolding -> KLMA 30141 subunit  (cytoplasm)

8928. r_KLMA_30141_subunit_degradation
   236 ATP + 236 H2O + KLMA 30141 subunit -> 236 H+ + 236 ADP + 236 phosphate + 10 L-glycine + 12 L-serine + 11 L-glutamate + 8 L-glutamine + 13 L-aspartate + 5 L-alanine + 11 L-asparagine + 13 L-arginine + 13 L-threonine + 2 L-cysteine + 2 L-tryptophan + L-methionine + 15 L-leucine + 22 L-valine + 6 L-isoleucine + 8 L-lysine + 4 L-proline + 4 L-histidine + 13 L-phenylalanine + 10 L-tyrosine  (cytoplasm)

8929. KLMA_30141_cycle_accumulation
   KLMA_30141_misf -> KLMA_30141_misf2  (endoplasmic reticulum)

8930. KLMA_30141 Mature
   KLMA_30141[Golgi] -> KLMA 30141 mature[Golgi]  (Golgi)

8931. KLMA_30248_ERAD2B
   KLMA_30248_misf -> KLMA_30248_misf_G1  (endoplasmic reticulum)

8932. KLMA_30248_ER no real function3
   KLMA_30248_misf_G1 -> KLMA_30248_misf_G2  (endoplasmic reticulum)

8933. KLMA_30248_ER no real function4
   KLMA_30248_misf_G2 -> KLMA_30248_misf_G3  (endoplasmic reticulum)

8934. KLMA 30248 GPImisfoldII
   KLMA_30248_misf_G3 -> KLMA_30248_misf_G4  (endoplasmic reticulum)

8935. KLMA_30248_Survaliancecplx formation of misfoled protein_Yos9p_Hrd3p_Hrd1p_Usa1p_Der1p
   KLMA_30248_misf_G4 -> KLMA_30248_misf_G5  (endoplasmic reticulum)

8936. KLMA 30248 ERAD sec Dsk2p Rad23p Uba1p complex
   KLMA 30248 misf G6 -> KLMA 30248 misfolding  (cytoplasm)

8937. KLMA_30248_degradation_misfolding_c
   KLMA 30248 misfolding -> KLMA 30248 subunit  (cytoplasm)

8938. r_KLMA_30248_subunit_degradation
   270 ATP + 270 H2O + KLMA 30248 subunit -> 270 H+ + 270 ADP + 270 phosphate + 10 L-glycine + 22 L-serine + 12 L-glutamate + 6 L-glutamine + 12 L-aspartate + 9 L-alanine + 14 L-asparagine + 7 L-arginine + 16 L-threonine + 5 L-cysteine + 3 L-tryptophan + 6 L-methionine + 21 L-leucine + 14 L-valine + 13 L-isoleucine + 14 L-lysine + 7 L-proline + L-histidine + 11 L-phenylalanine + 6 L-tyrosine  (cytoplasm)

8939. KLMA_30248_cycle_accumulation
   KLMA_30248_misf -> KLMA_30248_misf2  (endoplasmic reticulum)

8940. KLMA_30248 Mature
   KLMA_30248[Golgi] -> KLMA 30248 mature[Golgi]  (Golgi)

8941. KLMA 30248 mature transportFromGolgiToOthercompartment
   KLMA 30248 mature[Golgi] -> KLMA 30248 folding[Golgi]  (Golgi)

8942. KLMA_30417_ERAD2B
   KLMA_30417_misf -> KLMA_30417_misf_G1  (endoplasmic reticulum)

8943. KLMA_30417_ER no real function3
   KLMA_30417_misf_G1 -> KLMA_30417_misf_G2  (endoplasmic reticulum)

8944. KLMA_30417_ER no real function4
   KLMA_30417_misf_G2 -> KLMA_30417_misf_G3  (endoplasmic reticulum)

8945. KLMA 30417 GPImisfoldII
   KLMA_30417_misf_G3 -> KLMA_30417_misf_G4  (endoplasmic reticulum)

8946. KLMA_30417_Survaliancecplx formation of misfoled protein_Yos9p_Hrd3p_Hrd1p_Usa1p_Der1p
   KLMA_30417_misf_G4 -> KLMA_30417_misf_G5  (endoplasmic reticulum)

8947. KLMA 30417 ERAD sec Dsk2p Rad23p Uba1p complex
   KLMA 30417 misf G6 -> KLMA 30417 misfolding  (cytoplasm)

8948. KLMA_30417_degradation_misfolding_c
   KLMA 30417 misfolding -> KLMA 30417 subunit  (cytoplasm)

8949. r_KLMA_30417_subunit_degradation
   791 ATP + 791 H2O + KLMA 30417 subunit -> 791 H+ + 791 ADP + 791 phosphate + 36 L-glycine + 67 L-serine + 35 L-glutamate + 32 L-glutamine + 37 L-aspartate + 34 L-alanine + 46 L-asparagine + 14 L-arginine + 31 L-threonine + 4 L-cysteine + 5 L-tryptophan + 13 L-methionine + 60 L-leucine + 45 L-valine + 26 L-isoleucine + 59 L-lysine + 14 L-proline + 9 L-histidine + 29 L-phenylalanine + 14 L-tyrosine  (cytoplasm)

8950. KLMA_30417_cycle_accumulation
   KLMA_30417_misf -> KLMA_30417_misf2  (endoplasmic reticulum)

8951. KLMA_30417 Mature
   KLMA_30417[Golgi] -> KLMA 30417 mature[Golgi]  (Golgi)

8952. KLMA_30483_ERAD2B
   KLMA_30483_misf -> KLMA_30483_misf_G1  (endoplasmic reticulum)

8953. KLMA_30483_ER no real function3
   KLMA_30483_misf_G1 -> KLMA_30483_misf_G2  (endoplasmic reticulum)

8954. KLMA_30483_ER no real function4
   KLMA_30483_misf_G2 -> KLMA_30483_misf_G3  (endoplasmic reticulum)

8955. KLMA 30483 GPImisfoldII
   KLMA_30483_misf_G3 -> KLMA_30483_misf_G4  (endoplasmic reticulum)

8956. KLMA 30483 sec Cue1p Ubc6p Ubc7p Hrd1p Hrd3p Der1p complex
   KLMA_30483_misf_G4 -> KLMA_30483_misf_G5  (endoplasmic reticulum)

8957. KLMA_30483_ERADM2_sec_Cue1p_Ubc6p_Ubc7p_Doa10p_complex
   KLMA_30483_misf_G4 -> KLMA_30483_misf_G5  (endoplasmic reticulum)

8958. KLMA 30483 ERAD sec Dsk2p Rad23p Uba1p complex
   KLMA 30483 misf G6 -> KLMA 30483 misfolding  (cytoplasm)

8959. KLMA_30483_degradation_misfolding_c
   KLMA 30483 misfolding -> KLMA 30483 subunit  (cytoplasm)

8960. r_KLMA_30483_subunit_degradation
   438 ATP + 438 H2O + KLMA 30483 subunit -> 438 H+ + 438 ADP + 438 phosphate + 21 L-glycine + 37 L-serine + 20 L-glutamate + 18 L-glutamine + 9 L-aspartate + 28 L-alanine + 19 L-asparagine + 9 L-arginine + 25 L-threonine + L-cysteine + L-tryptophan + 9 L-methionine + 29 L-leucine + 17 L-valine + 23 L-isoleucine + 23 L-lysine + 16 L-proline + 4 L-histidine + 18 L-phenylalanine + 11 L-tyrosine  (cytoplasm)

8961. KLMA_30483_cycle_accumulation
   KLMA_30483_misf -> KLMA_30483_misf2  (endoplasmic reticulum)

8962. KLMA_30483 Mature
   KLMA_30483[Golgi] -> KLMA 30483 mature[Golgi]  (Golgi)

8963. KLMA 30502 OG M1 M9 ERAD2B
   KLMA_30502_OG_M1_M9_misf -> KLMA_30502_OG_M1_M9_misf_G1  (endoplasmic reticulum)

8964. KLMA 30502 OG M1 M9 GPImisfoldII
   KLMA_30502_OG_M1_M9_misf_G3 -> KLMA_30502_OG_M1_M9_misf_G4  (endoplasmic reticulum)

8965. KLMA 30502 OG M1 M9 sec Cue1p Ubc6p Ubc7p Hrd1p Hrd3p Der1p complex
   KLMA_30502_OG_M1_M9_misf_G4 -> KLMA_30502_OG_M1_M9_misf_G5  (endoplasmic reticulum)

8966. KLMA 30502 OG M1 M9 ERADM2 sec Cue1p Ubc6p Ubc7p Doa10p complex
   KLMA_30502_OG_M1_M9_misf_G4 -> KLMA_30502_OG_M1_M9_misf_G5  (endoplasmic reticulum)

8967. KLMA_30502_degradation_misfolding_c
   KLMA 30502 misfolding -> KLMA 30502 subunit  (cytoplasm)

8968. r_KLMA_30502_subunit_degradation
   1281 ATP + 1281 H2O + KLMA 30502 subunit -> 1281 H+ + 1281 ADP + 1281 phosphate + 28 L-glycine + 152 L-serine + 106 L-glutamate + 22 L-glutamine + 58 L-aspartate + 66 L-alanine + 48 L-asparagine + 15 L-arginine + 120 L-threonine + 3 L-cysteine + L-tryptophan + 12 L-methionine + 61 L-leucine + 89 L-valine + 65 L-isoleucine + 62 L-lysine + 28 L-proline + 17 L-histidine + 20 L-phenylalanine + 14 L-tyrosine  (cytoplasm)

8969. KLMA 30502 OG M1 M9 cycle accumulation
   KLMA_30502_OG_M1_M9_misf -> KLMA_30502_OG_M1_M9_misf2  (endoplasmic reticulum)

8970. KLMA 30502 OG M1 M8 GLNG Golgi N linked glycosylation I sec Och1p complex
   5 GDP-alpha-D-mannose[Golgi] + KLMA 30502 OG M1 M8[Golgi] -> 5 GDP[Golgi] + KLMA 30502 OG M1 M8 GNG G1[Golgi]  (Golgi)

8971. KLMA 30502 OG M1 M8 GLNG Golgi N linked glycosylation II sec MPOLI complex
   5 GDP-alpha-D-mannose[Golgi] + KLMA 30502 OG M1 M8 GNG G1[Golgi] -> 5 GDP[Golgi] + KLMA 30502 OG M1 M8 GNG G2[Golgi]  (Golgi)

8972. KLMA 30502 OG M1 M8 GLNG Golgi N linked glycosylation III sec MPoLII complex
   39 GDP-alpha-D-mannose[Golgi] + KLMA 30502 OG M1 M8 GNG G2[Golgi] -> 39 GDP[Golgi] + KLMA 30502 OG M1 M8 GNG G3[Golgi]  (Golgi)

8973. KLMA 30502 OG M1 M8 GLNG Golgi N linked glycosylation II sec Mnn1p Mnn2p Mnn5p complex
   5 GDP-alpha-D-mannose[Golgi] + KLMA 30502 OG M1 M8 GNG G3[Golgi] -> 5 GDP[Golgi] + KLMA 30502 OG M1 M8 GNG G4[Golgi]  (Golgi)

8974. KLMA 30502 OG M1 M8 GNG G4 GLOG Golgi O linked manosylation I sec Kre2p ktr1p ktr3p complex
   15 GDP-alpha-D-mannose[Golgi] + KLMA 30502 OG M1 M8 GNG G4[Golgi] -> 15 GDP[Golgi] + KLMA 30502 OG M1 M8 GNG G4 GOG G1[Golgi]  (Golgi)

8975. KLMA 30502 OG M1 M8 GNG G4 GLOG Golgi O linked manosylation II sec Mnn1p complex
   10 GDP-alpha-D-mannose[Golgi] + KLMA 30502 OG M1 M8 GNG G4 GOG G1[Golgi] -> 10 GDP[Golgi] + KLMA 30502 OG M1 M8 GNG G4 GOG G2[Golgi]  (Golgi)

8976. KLMA_30502_OG_M1_M8_GNG_G4_GOG_G2 Mature
   KLMA 30502 OG M1 M8 GNG G4 GOG G2[Golgi] -> KLMA 30502 OG M1 M8 GNG G4 GOG G2 mature[Golgi]  (Golgi)

8977. KLMA 30512 M9 ERAD2B
   KLMA_30512_M9_misf -> KLMA_30512_M9_misf_G1  (endoplasmic reticulum)

8978. KLMA 30512 M9 GPImisfoldII
   KLMA_30512_M9_misf_G3 -> KLMA_30512_M9_misf_G4  (endoplasmic reticulum)

8979. KLMA 30512 M9 sec Cue1p Ubc6p Ubc7p Hrd1p Hrd3p Der1p complex
   KLMA_30512_M9_misf_G4 -> KLMA_30512_M9_misf_G5  (endoplasmic reticulum)

8980. KLMA 30512 M9 ERADM2 sec Cue1p Ubc6p Ubc7p Doa10p complex
   KLMA_30512_M9_misf_G4 -> KLMA_30512_M9_misf_G5  (endoplasmic reticulum)

8981. KLMA_30512_degradation_misfolding_c
   KLMA 30512 misfolding -> KLMA 30512 subunit  (cytoplasm)

8982. r_KLMA_30512_subunit_degradation
   403 ATP + 403 H2O + KLMA 30512 subunit -> 403 H+ + 403 ADP + 403 phosphate + 15 L-glycine + 19 L-serine + 27 L-glutamate + 11 L-glutamine + 20 L-aspartate + 15 L-alanine + 14 L-asparagine + 18 L-arginine + 7 L-threonine + 4 L-cysteine + 14 L-tryptophan + 8 L-methionine + 29 L-leucine + 20 L-valine + 18 L-isoleucine + 17 L-lysine + 11 L-proline + 7 L-histidine + 21 L-phenylalanine + 16 L-tyrosine  (cytoplasm)

8983. KLMA 30512 M9 cycle accumulation
   KLMA_30512_M9_misf -> KLMA_30512_M9_misf2  (endoplasmic reticulum)

8984. KLMA 30512 M8 GLNG Golgi N linked glycosylation I sec Och1p complex
   GDP-alpha-D-mannose[Golgi] + KLMA 30512 M8[Golgi] -> GDP[Golgi] + KLMA 30512 M8 GNG G1[Golgi]  (Golgi)

8985. KLMA 30512 M8 GLNG Golgi N linked glycosylation II sec MPOLI complex
   GDP-alpha-D-mannose[Golgi] + KLMA 30512 M8 GNG G1[Golgi] -> GDP[Golgi] + KLMA 30512 M8 GNG G2[Golgi]  (Golgi)

8986. KLMA 30512 M8 GLNG Golgi N linked glycosylation III sec MPoLII complex
   7.8 GDP-alpha-D-mannose[Golgi] + KLMA 30512 M8 GNG G2[Golgi] -> 7.8 GDP[Golgi] + KLMA 30512 M8 GNG G3[Golgi]  (Golgi)

8987. KLMA 30512 M8 GLNG Golgi N linked glycosylation II sec Mnn1p Mnn2p Mnn5p complex
   GDP-alpha-D-mannose[Golgi] + KLMA 30512 M8 GNG G3[Golgi] -> GDP[Golgi] + KLMA 30512 M8 GNG G4[Golgi]  (Golgi)

8988. KLMA_30512_M8_GNG_G4 Mature
   KLMA 30512 M8 GNG G4[Golgi] -> KLMA 30512 M8 GNG G4 mature[Golgi]  (Golgi)

8989. KLMA_30512_M8_GNG_G4_mature_GLER3_final demand
   KLMA_30512_mature -> KLMA_30512_folding  (endoplasmic reticulum)

8990. KLMA 40137 M9 ERAD2B
   KLMA_40137_M9_misf -> KLMA_40137_M9_misf_G1  (endoplasmic reticulum)

8991. KLMA 40137 M9 GPImisfoldII
   KLMA_40137_M9_misf_G3 -> KLMA_40137_M9_misf_G4  (endoplasmic reticulum)

8992. KLMA 40137 M9 sec Cue1p Ubc6p Ubc7p Hrd1p Hrd3p Der1p complex
   KLMA_40137_M9_misf_G4 -> KLMA_40137_M9_misf_G5  (endoplasmic reticulum)

8993. KLMA 40137 M9 ERADM2 sec Cue1p Ubc6p Ubc7p Doa10p complex
   KLMA_40137_M9_misf_G4 -> KLMA_40137_M9_misf_G5  (endoplasmic reticulum)

8994. KLMA_40137_degradation_misfolding_c
   KLMA 40137 misfolding -> KLMA 40137 subunit  (cytoplasm)

8995. r_KLMA_40137_subunit_degradation
   726 ATP + 726 H2O + KLMA 40137 subunit -> 726 H+ + 726 ADP + 726 phosphate + 35 L-glycine + 40 L-serine + 23 L-glutamate + 16 L-glutamine + 23 L-aspartate + 44 L-alanine + 29 L-asparagine + 21 L-arginine + 33 L-threonine + 6 L-cysteine + 15 L-tryptophan + 10 L-methionine + 73 L-leucine + 41 L-valine + 39 L-isoleucine + 22 L-lysine + 22 L-proline + 10 L-histidine + 32 L-phenylalanine + 26 L-tyrosine  (cytoplasm)

8996. KLMA 40137 M9 cycle accumulation
   KLMA_40137_M9_misf -> KLMA_40137_M9_misf2  (endoplasmic reticulum)

8997. KLMA 40137 M8 GLNG Golgi N linked glycosylation I sec Och1p complex
   GDP-alpha-D-mannose[Golgi] + KLMA 40137 M8[Golgi] -> GDP[Golgi] + KLMA 40137 M8 GNG G1[Golgi]  (Golgi)

8998. KLMA 40137 M8 GLNG Golgi N linked glycosylation II sec MPOLI complex
   GDP-alpha-D-mannose[Golgi] + KLMA 40137 M8 GNG G1[Golgi] -> GDP[Golgi] + KLMA 40137 M8 GNG G2[Golgi]  (Golgi)

8999. KLMA 40137 M8 GLNG Golgi N linked glycosylation III sec MPoLII complex
   7.8 GDP-alpha-D-mannose[Golgi] + KLMA 40137 M8 GNG G2[Golgi] -> 7.8 GDP[Golgi] + KLMA 40137 M8 GNG G3[Golgi]  (Golgi)

9000. KLMA 40137 M8 GLNG Golgi N linked glycosylation II sec Mnn1p Mnn2p Mnn5p complex
   GDP-alpha-D-mannose[Golgi] + KLMA 40137 M8 GNG G3[Golgi] -> GDP[Golgi] + KLMA 40137 M8 GNG G4[Golgi]  (Golgi)